Transport reactions in Homo sapiens (part 2 of 13)
Subsystem of ecModel_batch (SysBioChalmers/EnzymeConstrained_humanModels), a genome-scale metabolic model of Homo sapiens. It holds 2999 reactions and 325 genes.

- bilirubin-bisglucuronoside [extracellular] + HCO3- [cytosol] + S-glutathionyl-2-4-dinitrobenzene [cytosol] => bilirubin-bisglucuronoside [cytosol] + HCO3- [extracellular] + S-glutathionyl-2-4-dinitrobenzene [extracellular]. HMR_6137, encoded by SLCO1B1.
- bilirubin-bisglucuronoside [cytosol] => bilirubin-bisglucuronoside [endoplasmic reticulum]. Glucuronidated Compound Transport, no gene assigned.
- ATP [endoplasmic reticulum] + bilirubin-bisglucuronoside [endoplasmic reticulum] + H2O [endoplasmic reticulum] => ADP [endoplasmic reticulum] + bilirubin-bisglucuronoside [extracellular] + H+ [endoplasmic reticulum] + Pi [endoplasmic reticulum]. HMR_1895, encoded by ABCC1.
- bilirubin-bisglucuronoside [endoplasmic reticulum] => bilirubin-bisglucuronoside [cytosol]. Glucuronidated Compound Transport (reversible), no gene assigned.
- HCO3- [extracellular] + leukotriene B4 [cytosol] + S-glutathionyl-2-4-dinitrobenzene [extracellular] => HCO3- [cytosol] + leukotriene B4 [extracellular] + S-glutathionyl-2-4-dinitrobenzene [cytosol]. (reversible), encoded by SLCO1B1.
- 2 HCO3- [cytosol] + sulfate [extracellular] => 2 HCO3- [extracellular] + sulfate [cytosol]. HMR_4946, encoded by SLC26A2 or SLC26A11.
- HCO3- [extracellular] + 12-Dehydrocholic acid; 12-Oxodeoxycholic acid; 12oxo-3alpha,7alpha-Dihydroxy-5beta-cholan-24-oic acid [cytosol] => HCO3- [cytosol] + 12-Dehydrocholic acid; 12-Oxodeoxycholic acid; 12oxo-3alpha,7alpha-Dihydroxy-5beta-cholan-24-oic acid [extracellular]. 12-Dehydrocholic acid transport via bicarbonate countertransport (reversible), encoded by SLC51A.
- HCO3- [cytosol] + 12-Dehydrocholic acid; 12-Oxodeoxycholic acid; 12oxo-3alpha,7alpha-Dihydroxy-5beta-cholan-24-oic acid [extracellular] => HCO3- [extracellular] + 12-Dehydrocholic acid; 12-Oxodeoxycholic acid; 12oxo-3alpha,7alpha-Dihydroxy-5beta-cholan-24-oic acid [cytosol]. 12-Dehydrocholic acid transport via bicarbonate countertransport, encoded by SLC51A.
- ATP [cytosol] + H2O [cytosol] + 12-Dehydrocholic acid; 12-Oxodeoxycholic acid; 12oxo-3alpha,7alpha-Dihydroxy-5beta-cholan-24-oic acid [cytosol] => ADP [cytosol] + H+ [cytosol] + Pi [cytosol] + 12-Dehydrocholic acid; 12-Oxodeoxycholic acid; 12oxo-3alpha,7alpha-Dihydroxy-5beta-cholan-24-oic acid [extracellular]. 12-Dehydrocholic acid ABC bile acid transporter, encoded by ABCC4.
- HCO3- [extracellular] + 3-Dehydrochenodeoxychollyc acid; 7oxo-3alpha-hydroxy-5beta-cholan-24-oic acid [cytosol] => HCO3- [cytosol] + 3-Dehydrochenodeoxychollyc acid; 7oxo-3alpha-hydroxy-5beta-cholan-24-oic acid [extracellular]. 3-Dehydrochenodeoxycholic acid transport via bicarbonate countertransport (reversible), encoded by SLC51A.
- HCO3- [cytosol] + 3-Dehydrochenodeoxychollyc acid; 7oxo-3alpha-hydroxy-5beta-cholan-24-oic acid [extracellular] => HCO3- [extracellular] + 3-Dehydrochenodeoxychollyc acid; 7oxo-3alpha-hydroxy-5beta-cholan-24-oic acid [cytosol]. 3-Dehydrochenodeoxycholic acid transport via bicarbonate countertransport, encoded by SLC51A.
- ATP [cytosol] + H2O [cytosol] + 3-Dehydrochenodeoxychollyc acid; 7oxo-3alpha-hydroxy-5beta-cholan-24-oic acid [cytosol] => ADP [cytosol] + H+ [cytosol] + Pi [cytosol] + 3-Dehydrochenodeoxychollyc acid; 7oxo-3alpha-hydroxy-5beta-cholan-24-oic acid [extracellular]. 3-Dehydrochenodeoxycholic acid ABC bile acid transporter, encoded by ABCC4.
- HCO3- [extracellular] + 3-Dehydrocholic acid; 3oxo-7alpha,12alpha-Dihydroxy-5beta-cholan-24-oic acid [cytosol] => HCO3- [cytosol] + 3-Dehydrocholic acid; 3oxo-7alpha,12alpha-Dihydroxy-5beta-cholan-24-oic acid [extracellular]. 3-Dehydrocholic acid  transport via bicarbonate countertransport (reversible), encoded by SLC51A.
- HCO3- [cytosol] + 3-Dehydrocholic acid; 3oxo-7alpha,12alpha-Dihydroxy-5beta-cholan-24-oic acid [extracellular] => HCO3- [extracellular] + 3-Dehydrocholic acid; 3oxo-7alpha,12alpha-Dihydroxy-5beta-cholan-24-oic acid [cytosol]. 3-Dehydrocholic acid  transport via bicarbonate countertransport, encoded by SLC51A.
- ATP [cytosol] + H2O [cytosol] + 3-Dehydrocholic acid; 3oxo-7alpha,12alpha-Dihydroxy-5beta-cholan-24-oic acid [cytosol] => ADP [cytosol] + H+ [cytosol] + Pi [cytosol] + 3-Dehydrocholic acid; 3oxo-7alpha,12alpha-Dihydroxy-5beta-cholan-24-oic acid [extracellular]. 3-Dehydrocholic acid  ABC bile acid transporter, encoded by ABCC4.
- HCO3- [extracellular] + 3-dehydro-Deoxycholate [cytosol] => HCO3- [cytosol] + 3-dehydro-Deoxycholate [extracellular]. 3-dehydro-deoxycholic acid transport via bicarbonate countertransport (reversible), encoded by SLC51A.
- HCO3- [cytosol] + 3-dehydro-Deoxycholate [extracellular] => HCO3- [extracellular] + 3-dehydro-Deoxycholate [cytosol]. 3-dehydro-deoxycholic acid transport via bicarbonate countertransport, encoded by SLC51A.
- HCO3- [extracellular] + 3-dehydro-Lithocholate [cytosol] => HCO3- [cytosol] + 3-dehydro-Lithocholate [extracellular]. 3-dehydro-lithocholic acid transport via bicarbonate countertransport (reversible), encoded by SLC51A.
- HCO3- [cytosol] + 3-dehydro-Lithocholate [extracellular] => HCO3- [extracellular] + 3-dehydro-Lithocholate [cytosol]. 3-dehydro-lithocholic acid transport via bicarbonate countertransport, encoded by SLC51A.
- HCO3- [extracellular] + 7-Dehydrochenodeoxycholic acid; 7oxo-3alpha-hydroxy-5beta-cholan-24-oic acid [cytosol] => HCO3- [cytosol] + 7-Dehydrochenodeoxycholic acid; 7oxo-3alpha-hydroxy-5beta-cholan-24-oic acid [extracellular]. 7-Dehydrochenodeoxycholic acid transport via bicarbonate countertransport (reversible), encoded by SLC51A.
- HCO3- [cytosol] + 7-Dehydrochenodeoxycholic acid; 7oxo-3alpha-hydroxy-5beta-cholan-24-oic acid [extracellular] => HCO3- [extracellular] + 7-Dehydrochenodeoxycholic acid; 7oxo-3alpha-hydroxy-5beta-cholan-24-oic acid [cytosol]. 7-Dehydrochenodeoxycholic acid transport via bicarbonate countertransport, encoded by SLC51A.
- ATP [cytosol] + H2O [cytosol] + 7-Dehydrochenodeoxycholic acid; 7oxo-3alpha-hydroxy-5beta-cholan-24-oic acid [cytosol] => ADP [cytosol] + H+ [cytosol] + Pi [cytosol] + 7-Dehydrochenodeoxycholic acid; 7oxo-3alpha-hydroxy-5beta-cholan-24-oic acid [extracellular]. 7-Dehydrochenodeoxycholic acid ABC bile acid transporter, encoded by ABCC4.
- HCO3- [extracellular] + 7-Dehydrocholic acid; 7-Oxodeoxycholic acid; 7oxo-3alpha,12alpha-Dihydroxy-5beta-cholan-24-oic acid [cytosol] => HCO3- [cytosol] + 7-Dehydrocholic acid; 7-Oxodeoxycholic acid; 7oxo-3alpha,12alpha-Dihydroxy-5beta-cholan-24-oic acid [extracellular]. 7-Dehydrocholic acid transport via bicarbonate countertransport (reversible), encoded by SLC51A.
- HCO3- [cytosol] + 7-Dehydrocholic acid; 7-Oxodeoxycholic acid; 7oxo-3alpha,12alpha-Dihydroxy-5beta-cholan-24-oic acid [extracellular] => HCO3- [extracellular] + 7-Dehydrocholic acid; 7-Oxodeoxycholic acid; 7oxo-3alpha,12alpha-Dihydroxy-5beta-cholan-24-oic acid [cytosol]. 7-Dehydrocholic acid transport via bicarbonate countertransport, encoded by SLC51A.
- ATP [cytosol] + H2O [cytosol] + 7-Dehydrocholic acid; 7-Oxodeoxycholic acid; 7oxo-3alpha,12alpha-Dihydroxy-5beta-cholan-24-oic acid [cytosol] => ADP [cytosol] + H+ [cytosol] + Pi [cytosol] + 7-Dehydrocholic acid; 7-Oxodeoxycholic acid; 7oxo-3alpha,12alpha-Dihydroxy-5beta-cholan-24-oic acid [extracellular]. 7-Dehydrocholic acid ABC bile acid transporter, encoded by ABCC4.
- HCO3- [extracellular] + Cholic acid 3-sulfate [cytosol] => HCO3- [cytosol] + Cholic acid 3-sulfate [extracellular]. Cholic acid 3-sulfate transport via bicarbonate countertransport (reversible), encoded by SLCO1B3.
- HCO3- [cytosol] + Cholic acid 3-sulfate [extracellular] => HCO3- [extracellular] + Cholic acid 3-sulfate [cytosol]. Cholic acid 3-sulfate transport via bicarbonate countertransport, encoded by SLCO1B3.
- ATP [cytosol] + H2O [cytosol] + Cholic acid 3-sulfate [cytosol] => ADP [cytosol] + H+ [cytosol] + Pi [cytosol] + Cholic acid 3-sulfate [extracellular]. Cholic acid 3-sulfate ABC bile acid transporter, encoded by ABCC4.
- HCO3- [extracellular] + Coprostanol [cytosol] => HCO3- [cytosol] + Coprostanol [extracellular]. Coprostanol transport via bicarbonate countertransport (reversible), encoded by SLC51A.
- HCO3- [cytosol] + Coprostanol [extracellular] => HCO3- [extracellular] + Coprostanol [cytosol]. Coprostanol transport via bicarbonate countertransport, encoded by SLC51A.
- ATP [cytosol] + H2O [cytosol] + Coprostanol [cytosol] => ADP [cytosol] + H+ [cytosol] + Pi [cytosol] + Coprostanol [extracellular]. Coprostanol ABC bile acid transporter, encoded by ABCC4.
- HCO3- [extracellular] + Deoxycholic acid 3-sulfate [cytosol] => HCO3- [cytosol] + Deoxycholic acid 3-sulfate [extracellular]. Deoxycholic acid 3-sulfate transport via bicarbonate countertransport (reversible), encoded by SLCO1B3.
- HCO3- [cytosol] + Deoxycholic acid 3-sulfate [extracellular] => HCO3- [extracellular] + Deoxycholic acid 3-sulfate [cytosol]. Deoxycholic acid 3-sulfate transport via bicarbonate countertransport, encoded by SLCO1B3.
- ATP [cytosol] + H2O [cytosol] + Deoxycholic acid 3-sulfate [cytosol] => ADP [cytosol] + H+ [cytosol] + Pi [cytosol] + Deoxycholic acid 3-sulfate [extracellular]. Deoxycholic acid 3-sulfate ABC bile acid transporter, encoded by ABCC4.
- HCO3- [extracellular] + Glycocholic acid 3-sulfate [cytosol] => HCO3- [cytosol] + Glycocholic acid 3-sulfate [extracellular]. Glycocholic acid 3-sulfate transport via bicarbonate countertransport (reversible), encoded by SLCO1B3.
- HCO3- [cytosol] + Glycocholic acid 3-sulfate [extracellular] => HCO3- [extracellular] + Glycocholic acid 3-sulfate [cytosol]. Glycocholic acid 3-sulfate transport via bicarbonate countertransport, encoded by SLCO1B3.
- ATP [cytosol] + H2O [cytosol] + Glycocholic acid 3-sulfate [cytosol] => ADP [cytosol] + H+ [cytosol] + Pi [cytosol] + Glycocholic acid 3-sulfate [extracellular]. Glycocholic acid 3-sulfate ABC bile acid transporter, encoded by ABCC4.
- HCO3- [extracellular] + Glycochenodeoxycholic acid 3-sulfate [cytosol] => HCO3- [cytosol] + Glycochenodeoxycholic acid 3-sulfate [extracellular]. Glycochenodeoxycholic acid 3-sulfate via bicarbonate countertransport (reversible), encoded by SLCO1B3.
- HCO3- [cytosol] + Glycochenodeoxycholic acid 3-sulfate [extracellular] => HCO3- [extracellular] + Glycochenodeoxycholic acid 3-sulfate [cytosol]. Glycochenodeoxycholic acid 3-sulfate via bicarbonate countertransport, encoded by SLCO1B3.
- ATP [cytosol] + H2O [cytosol] + Glycochenodeoxycholic acid 3-sulfate [cytosol] => ADP [cytosol] + H+ [cytosol] + Pi [cytosol] + Glycochenodeoxycholic acid 3-sulfate [extracellular]. Glycochenodeoxycholic acid 3-sulfate ABC bile acid transporter, encoded by ABCC4.
- HCO3- [extracellular] + Glycodeoxycholic acid 3-sulfate [cytosol] => HCO3- [cytosol] + Glycodeoxycholic acid 3-sulfate [extracellular]. Glycodeoxycholic acid 3-sulfate via bicarbonate countertransport (reversible), encoded by SLCO1B3.
- HCO3- [cytosol] + Glycodeoxycholic acid 3-sulfate [extracellular] => HCO3- [extracellular] + Glycodeoxycholic acid 3-sulfate [cytosol]. Glycodeoxycholic acid 3-sulfate via bicarbonate countertransport, encoded by SLCO1B3.
- ATP [cytosol] + H2O [cytosol] + Glycodeoxycholic acid 3-sulfate [cytosol] => ADP [cytosol] + H+ [cytosol] + Pi [cytosol] + Glycodeoxycholic acid 3-sulfate [extracellular]. Glycodeoxycholic acid 3-sulfate ABC bile acid transporter, encoded by ABCC4.
- HCO3- [extracellular] + Glycoursodeoxycholic acid 3-sulfate [cytosol] => HCO3- [cytosol] + Glycoursodeoxycholic acid 3-sulfate [extracellular]. Glycoursodeoxycholic acid 3-sulfate via bicarbonate countertransport (reversible), encoded by SLCO1B3.
- HCO3- [cytosol] + Glycoursodeoxycholic acid 3-sulfate [extracellular] => HCO3- [extracellular] + Glycoursodeoxycholic acid 3-sulfate [cytosol]. Glycoursodeoxycholic acid 3-sulfate via bicarbonate countertransport, encoded by SLCO1B3.
- ATP [cytosol] + H2O [cytosol] + Glycoursodeoxycholic acid 3-sulfate [cytosol] => ADP [cytosol] + H+ [cytosol] + Pi [cytosol] + Glycoursodeoxycholic acid 3-sulfate [extracellular]. Glycoursodeoxycholic acid 3-sulfate ABC bile acid transporter, encoded by ABCC4.
- HCO3- [extracellular] + Hyocholic acid; gamma-Muricholate [cytosol] => HCO3- [cytosol] + Hyocholic acid; gamma-Muricholate [extracellular]. hyocholic acid transport via bicarbonate countertransport (reversible), encoded by SLC51A.
- HCO3- [cytosol] + Hyocholic acid; gamma-Muricholate [extracellular] => HCO3- [extracellular] + Hyocholic acid; gamma-Muricholate [cytosol]. hyocholic acid transport via bicarbonate countertransport, encoded by SLC51A.
- HCO3- [extracellular] + Isochenodeoxycholic acid; 3beta,7alpha-Dihydroxy-5beta-cholanic acid [cytosol] => HCO3- [cytosol] + Isochenodeoxycholic acid; 3beta,7alpha-Dihydroxy-5beta-cholanic acid [extracellular]. Isochenodeoxycholic acid transport via bicarbonate countertransport (reversible), encoded by SLC51A.
- HCO3- [cytosol] + Isochenodeoxycholic acid; 3beta,7alpha-Dihydroxy-5beta-cholanic acid [extracellular] => HCO3- [extracellular] + Isochenodeoxycholic acid; 3beta,7alpha-Dihydroxy-5beta-cholanic acid [cytosol]. Isochenodeoxycholic acid transport via bicarbonate countertransport, encoded by SLC51A.
- ATP [cytosol] + H2O [cytosol] + Isochenodeoxycholic acid; 3beta,7alpha-Dihydroxy-5beta-cholanic acid [cytosol] => ADP [cytosol] + H+ [cytosol] + Pi [cytosol] + Isochenodeoxycholic acid; 3beta,7alpha-Dihydroxy-5beta-cholanic acid [extracellular]. Isochenodeoxycholic acid ABC bile acid transporter, encoded by ABCC4.
- HCO3- [extracellular] + Isochenodeoxycholic acid; 3beta,7alpha,12alpha-Trihydroxy-5beta-cholanic acid [cytosol] => HCO3- [cytosol] + Isochenodeoxycholic acid; 3beta,7alpha,12alpha-Trihydroxy-5beta-cholanic acid [extracellular]. Isocholic acid transport via bicarbonate countertransport (reversible), encoded by SLC51A.
- HCO3- [cytosol] + Isochenodeoxycholic acid; 3beta,7alpha,12alpha-Trihydroxy-5beta-cholanic acid [extracellular] => HCO3- [extracellular] + Isochenodeoxycholic acid; 3beta,7alpha,12alpha-Trihydroxy-5beta-cholanic acid [cytosol]. Isocholic acid transport via bicarbonate countertransport, encoded by SLC51A.
- ATP [cytosol] + H2O [cytosol] + Isochenodeoxycholic acid; 3beta,7alpha,12alpha-Trihydroxy-5beta-cholanic acid [cytosol] => ADP [cytosol] + H+ [cytosol] + Pi [cytosol] + Isochenodeoxycholic acid; 3beta,7alpha,12alpha-Trihydroxy-5beta-cholanic acid [extracellular]. Isocholic acid ABC bile acid transporter, encoded by ABCC4.
- HCO3- [extracellular] + Lithocholic acid 3-sulfate [cytosol] => HCO3- [cytosol] + Lithocholic acid 3-sulfate [extracellular]. Lithocholic acid 3-sulfate transport via bicarbonate countertransport (reversible), encoded by SLCO1B3.
- HCO3- [cytosol] + Lithocholic acid 3-sulfate [extracellular] => HCO3- [extracellular] + Lithocholic acid 3-sulfate [cytosol]. Lithocholic acid 3-sulfate transport via bicarbonate countertransport, encoded by SLCO1B3.
- ATP [cytosol] + H2O [cytosol] + Lithocholic acid 3-sulfate [cytosol] => ADP [cytosol] + H+ [cytosol] + Pi [cytosol] + Lithocholic acid 3-sulfate [extracellular]. Lithocholic acid 3-sulfate ABC bile acid transporter, encoded by ABCC4.
- HCO3- [extracellular] + Taurocholic acid 3-sulfate [cytosol] => HCO3- [cytosol] + Taurocholic acid 3-sulfate [extracellular]. Taurocholic acid 3-sulfate transport via bicarbonate countertransport (reversible), encoded by SLCO1B3.
- HCO3- [cytosol] + Na+ [cytosol] => HCO3- [extracellular] + Na+ [extracellular]. HMR_5432, encoded by SLC4A7.
- HCO3- [extracellular] + Taurochenodeoxycholic acid 3-sulfate [cytosol] => HCO3- [cytosol] + Taurochenodeoxycholic acid 3-sulfate [extracellular]. Taurochenodeoxycholic acid 3-sulfate transport via bicarbonate countertransport (reversible), encoded by SLCO1B3.
- HCO3- [cytosol] + S-glutathionyl-ethacrynic acid [cytosol] + sulfochenodeoxycholate [extracellular] => HCO3- [extracellular] + S-glutathionyl-ethacrynic acid [extracellular] + sulfochenodeoxycholate [cytosol]. HMR_6094, encoded by SLCO1A2 and SLCO1B3.
- HCO3- [extracellular] + Taurodeoxycholic acid 3-sulfate [cytosol] => HCO3- [cytosol] + Taurodeoxycholic acid 3-sulfate [extracellular]. Taurodeoxycholic acid 3-sulfate transport via bicarbonate countertransport (reversible), encoded by SLCO1B3.
- HCO3- [cytosol] + thyroxine [extracellular] => HCO3- [extracellular] + thyroxine [cytosol]. HMR_6096, encoded by SLCO4A1.
- HCO3- [extracellular] + Taurohyocholic acid; N-(3alpha,6alpha,7alpha-Trihydroxy-5beta-cholan-24-oyl)taurine [cytosol] => HCO3- [cytosol] + Taurohyocholic acid; N-(3alpha,6alpha,7alpha-Trihydroxy-5beta-cholan-24-oyl)taurine [extracellular]. taurohyocholic acid transport via bicarbonate countertransport (reversible), encoded by SLC51A.
- HCO3- [cytosol] + triiodothyronine [extracellular] => HCO3- [extracellular] + triiodothyronine [cytosol]. HMR_6098, encoded by SLCO4A1.
- HCO3- [extracellular] + Tauroursodeoxycholic acid 3-sulfate [cytosol] => HCO3- [cytosol] + Tauroursodeoxycholic acid 3-sulfate [extracellular]. Tauroursodeoxycholic acid 3-sulfate transport via bicarbonate countertransport (reversible), encoded by SLCO1B3.
- HCO3- [cytosol] + prostaglandin E2 [extracellular] => HCO3- [extracellular] + prostaglandin E2 [cytosol]. HMR_6101, encoded by SLCO4A1 or SLCO2A1 or SLCO3A1.
- HCO3- [extracellular] + Ursocholic acid; 3alpha,7beta,12alpha-Trihydroxy-5beta-cholan-24-oic acid; 3alpha,7beta,12alpha-Trihydroxy-5beta-cholanic acid; 7beta-Hydroxyisocholic acid; 7-Epicholic acid [cytosol] => HCO3- [cytosol] + Ursocholic acid; 3alpha,7beta,12alpha-Trihydroxy-5beta-cholan-24-oic acid; 3alpha,7beta,12alpha-Trihydroxy-5beta-cholanic acid; 7beta-Hydroxyisocholic acid; 7-Epicholic acid [extracellular]. Ursocholic acid transport via bicarbonate countertransport (reversible), encoded by SLC51A.
- HCO3- [cytosol] + prostaglandin E2 [extracellular] + S-glutathionyl-ethacrynic acid [cytosol] => HCO3- [extracellular] + prostaglandin E2 [cytosol] + S-glutathionyl-ethacrynic acid [extracellular]. HMR_6122, encoded by SLCO1A2 and SLCO1B3.
- HCO3- [extracellular] + Ursodeoxycholic acid 3-sulfate [cytosol] => HCO3- [cytosol] + Ursodeoxycholic acid 3-sulfate [extracellular]. Ursodeoxycholic acid 3-sulfate transport via bicarbonate countertransport (reversible), encoded by SLCO1B3.
- estrone 3-sulfate [extracellular] + glutathionyl-leukotriene C4 [cytosol] + HCO3- [cytosol] => estrone 3-sulfate [cytosol] + glutathionyl-leukotriene C4 [extracellular] + HCO3- [extracellular]. HMR_6130, encoded by SLCO1B1.
- HCO3- [extracellular] + ursodeoxycholate [cytosol] => HCO3- [cytosol] + ursodeoxycholate [extracellular]. Ursodeoxycholic acid transport via bicarbonate countertransport (reversible), encoded by SLC51A.
- HCO3- [cytosol] + leukotriene B4 [extracellular] + S-glutathionyl-2-4-dinitrobenzene [cytosol] => HCO3- [extracellular] + leukotriene B4 [cytosol] + S-glutathionyl-2-4-dinitrobenzene [extracellular]. HMR_6152, encoded by SLCO1B1.
- leukotriene B4 [cytosol] => leukotriene B4 [peroxisome]. HMR 1104, no gene assigned.
- leukotriene B4 [peroxisome] => leukotriene B4 [cytosol]. (reversible), no gene assigned.
- leukotriene B4 [cytosol] => leukotriene B4 [endoplasmic reticulum]. HMR_8915, no gene assigned.
- leukotriene B4 [endoplasmic reticulum] => leukotriene B4 [cytosol]. (reversible), no gene assigned.
- chloride [extracellular] + HCO3- [cytosol] => chloride [cytosol] + HCO3- [extracellular]. HMR_6525, encoded by SLC4A3 or SLC4A2.
- chloride [cytosol] + K+ [cytosol] => chloride [extracellular] + K+ [extracellular]. HMR_5990, encoded by SLC12A7 or SLC12A4 or SLC12A5 or SLC12A6.
- 2 chloride [extracellular] + K+ [extracellular] + Na+ [extracellular] => 2 chloride [cytosol] + K+ [cytosol] + Na+ [cytosol]. HMR_4956, encoded by SLC12A2.
- 4-aminobutyrate [cytosol] + chloride [cytosol] + Na+ [cytosol] => 4-aminobutyrate [extracellular] + chloride [extracellular] + Na+ [extracellular]. GABA Transport by Bgt (reversible), encoded by SLC6A12.
- 4-aminobutyrate [extracellular] + H+ [extracellular] => 4-aminobutyrate [cytosol] + H+ [cytosol]. HMR_8354, encoded by SLC36A1.
- 4-aminobutyrate [cytosol] => 4-aminobutyrate [mitochondria]. HMR_4692, no gene assigned.
- 4-aminobutyrate [mitochondria] => 4-aminobutyrate [cytosol]. (reversible), no gene assigned.
- 4-aminobutyrate [extracellular] + chloride [extracellular] + Na+ [extracellular] => 4-aminobutyrate [cytosol] + chloride [cytosol] + Na+ [cytosol]. GABA Transport by Bgt, encoded by SLC6A12.
- chloride [extracellular] + 2 Na+ [extracellular] + taurine [extracellular] => chloride [cytosol] + 2 Na+ [cytosol] + taurine [cytosol]. HMR_5454, encoded by SLC6A6.
- taurine [cytosol] => taurine [peroxisome]. HMR_4986, encoded by SLC6A6.
- taurine [peroxisome] => taurine [cytosol]. (reversible), encoded by SLC6A6.
- Na+ [cytosol] + taurine [cytosol] => Na+ [peroxisome] + taurine [peroxisome]. HMR_5452, encoded by SLC6A6.
- Na+ [peroxisome] + taurine [peroxisome] => Na+ [cytosol] + taurine [cytosol]. (reversible), encoded by SLC6A6.
- chloride [extracellular] + glycine [extracellular] + 2 Na+ [extracellular] => chloride [cytosol] + glycine [cytosol] + 2 Na+ [cytosol]. HMR_5455, encoded by SLC6A9.
- glycine [cytosol] + serine [extracellular] => glycine [extracellular] + serine [cytosol]. HMR_5460, encoded by SLC7A5 or SLC3A2.
- glycine [extracellular] => glycine [cytosol]. HMR_5076, encoded by (SLC7A8 and SLC3A2) or SLC7A2 or SLC7A5 or SLC36A1 or SLC7A1 or SLC7A7 or SLC43A2.
- glycine [cytosol] + methionine [extracellular] => glycine [extracellular] + methionine [cytosol]. HMR_5461, encoded by SLC7A5.
- glycine [extracellular] + Na+ [extracellular] => glycine [cytosol] + Na+ [cytosol]. HMR_5320, encoded by SLC38A1 or SLC38A2.
- glycine [cytosol] + tryptophan [extracellular] => glycine [extracellular] + tryptophan [cytosol]. HMR_5462, encoded by SLC7A5.
- alanine [cytosol] + glycine [extracellular] => alanine [extracellular] + glycine [cytosol]. HMR_5458, encoded by SLC7A5 or SLC3A2.
- alanine [extracellular] => alanine [cytosol]. HMR_5077, encoded by (SLC7A8 and SLC3A2) or SLC7A2 or SLC7A5 or SLC36A1 or SLC7A1 or SLC7A7 or SLC43A2.
- alanine [cytosol] + glutamine [extracellular] => alanine [extracellular] + glutamine [cytosol]. HMR_5473, encoded by SLC7A5 or SLC3A2.
- alanine [extracellular] + Na+ [extracellular] => alanine [cytosol] + Na+ [cytosol]. HMR_5305, encoded by SLC7A2 or SLC1A5 or SLC38A1 or SLC1A4 or SLC38A2 or SLC7A1.
- alanine [cytosol] + serine [extracellular] => alanine [extracellular] + serine [cytosol]. HMR_5474, encoded by SLC7A5.
- alanine [extracellular] + glycine [cytosol] + Na+ [extracellular] => alanine [cytosol] + glycine [extracellular] + Na+ [cytosol]. HMR_5602, encoded by SLC7A6 or SLC7A5.
- alanine [cytosol] + methionine [extracellular] => alanine [extracellular] + methionine [cytosol]. HMR_5475, encoded by SLC7A5.
- alanine [extracellular] + glutamine [cytosol] + Na+ [extracellular] => alanine [cytosol] + glutamine [extracellular] + Na+ [cytosol]. HMR_5603, encoded by SLC7A6 or SLC1A5.
- alanine [cytosol] + tryptophan [extracellular] => alanine [extracellular] + tryptophan [cytosol]. HMR_5476, encoded by SLC7A5.
- alanine [extracellular] + Na+ [extracellular] + serine [cytosol] => alanine [cytosol] + Na+ [cytosol] + serine [extracellular]. HMR_5604, encoded by SLC7A6 or SLC1A5 or SLC1A4.
- alanine [cytosol] + phenylalanine [extracellular] => alanine [extracellular] + phenylalanine [cytosol]. HMR_5477, encoded by SLC7A5.
- alanine [extracellular] + methionine [cytosol] + Na+ [extracellular] => alanine [cytosol] + methionine [extracellular] + Na+ [cytosol]. HMR_5605, encoded by SLC7A6 or SLC7A5.
- alanine [cytosol] + tyrosine [extracellular] => alanine [extracellular] + tyrosine [cytosol]. HMR_5478, encoded by SLC7A5.
- alanine [extracellular] + Na+ [extracellular] + tryptophan [cytosol] => alanine [cytosol] + Na+ [cytosol] + tryptophan [extracellular]. HMR_5606, encoded by SLC7A6 or SLC7A5.
- alanine [cytosol] + cysteine [extracellular] => alanine [extracellular] + cysteine [cytosol]. HMR_5479, encoded by SLC7A5.
- alanine [extracellular] + Na+ [extracellular] + phenylalanine [cytosol] => alanine [cytosol] + Na+ [cytosol] + phenylalanine [extracellular]. HMR_5607, encoded by SLC7A6 or SLC7A5.
- alanine [cytosol] + leucine [extracellular] => alanine [extracellular] + leucine [cytosol]. HMR_5480, encoded by SLC7A5.
- alanine [extracellular] + Na+ [extracellular] + tyrosine [cytosol] => alanine [cytosol] + Na+ [cytosol] + tyrosine [extracellular]. HMR_5608, encoded by SLC7A6 or SLC7A5.
- alanine [cytosol] + proline [extracellular] => alanine [extracellular] + proline [cytosol]. HMR_5481, encoded by SLC7A5.
- alanine [extracellular] + cysteine [cytosol] + Na+ [extracellular] => alanine [cytosol] + cysteine [extracellular] + Na+ [cytosol]. HMR_5609, encoded by SLC7A6 or SLC1A5 or SLC1A4.
- alanine [cytosol] + asparagine [extracellular] => alanine [extracellular] + asparagine [cytosol]. HMR_5482, encoded by SLC7A5.
- alanine [extracellular] + leucine [cytosol] + Na+ [extracellular] => alanine [cytosol] + leucine [extracellular] + Na+ [cytosol]. HMR_5610, encoded by SLC7A6 or SLC7A5.
- alanine [cytosol] + valine [extracellular] => alanine [extracellular] + valine [cytosol]. HMR_5483, encoded by SLC7A5.
- alanine [extracellular] + Na+ [extracellular] + proline [cytosol] => alanine [cytosol] + Na+ [cytosol] + proline [extracellular]. HMR_5611, encoded by SLC7A6 or SLC7A5.
- alanine [cytosol] + threonine [extracellular] => alanine [extracellular] + threonine [cytosol]. HMR_5484, encoded by SLC7A5.
- alanine [extracellular] + asparagine [cytosol] + Na+ [extracellular] => alanine [cytosol] + asparagine [extracellular] + Na+ [cytosol]. HMR_5612, encoded by SLC7A6 or SLC1A5.
- alanine [cytosol] + homoserine [extracellular] => alanine [extracellular] + homoserine [cytosol]. HMR_5485, encoded by SLC7A5.
- alanine [extracellular] + Na+ [extracellular] + valine [cytosol] => alanine [cytosol] + Na+ [cytosol] + valine [extracellular]. HMR_5613, encoded by SLC7A6 or SLC7A5.
- alanine [cytosol] + isoleucine [extracellular] => alanine [extracellular] + isoleucine [cytosol]. HMR_5486, encoded by SLC7A5.
- alanine [extracellular] + Na+ [extracellular] + threonine [cytosol] => alanine [cytosol] + Na+ [cytosol] + threonine [extracellular]. HMR_5614, encoded by SLC7A6 or SLC1A5 or SLC1A4.
- alanine [cytosol] + glycine [extracellular] + Na+ [extracellular] => alanine [extracellular] + glycine [cytosol] + Na+ [cytosol]. HMR_5587, encoded by SLC7A6 or SLC7A5.
- alanine [extracellular] + homoserine [cytosol] + Na+ [extracellular] => alanine [cytosol] + homoserine [extracellular] + Na+ [cytosol]. HMR_5615, encoded by SLC7A6 or SLC7A5.
- alanine [cytosol] + glutamine [extracellular] + Na+ [extracellular] => alanine [extracellular] + glutamine [cytosol] + Na+ [cytosol]. HMR_5618, encoded by SLC7A6 or SLC1A5.
- alanine [extracellular] + isoleucine [cytosol] + Na+ [extracellular] => alanine [cytosol] + isoleucine [extracellular] + Na+ [cytosol]. HMR_5616, encoded by SLC7A6 or SLC7A5.
- alanine [cytosol] + Na+ [extracellular] + serine [extracellular] => alanine [extracellular] + Na+ [cytosol] + serine [cytosol]. HMR_5633, encoded by SLC7A6 or SLC1A5 or SLC1A4.
- alanine [extracellular] + lysine [cytosol] + Na+ [extracellular] => alanine [cytosol] + lysine [extracellular] + Na+ [cytosol]. HMR_5832, encoded by SLC7A6.
- alanine [cytosol] + methionine [extracellular] + Na+ [extracellular] => alanine [extracellular] + methionine [cytosol] + Na+ [cytosol]. HMR_5648, encoded by SLC7A6 or SLC7A5.
- alanine [extracellular] + arginine [cytosol] + Na+ [extracellular] => alanine [cytosol] + arginine [extracellular] + Na+ [cytosol]. HMR_5833, encoded by SLC7A6.
- alanine [cytosol] + Na+ [extracellular] + tryptophan [extracellular] => alanine [extracellular] + Na+ [cytosol] + tryptophan [cytosol]. HMR_5663, encoded by SLC7A6 or SLC7A5.
- alanine [extracellular] + Na+ [extracellular] + ornithine [cytosol] => alanine [cytosol] + Na+ [cytosol] + ornithine [extracellular]. HMR_5834, encoded by SLC7A6.
- alanine [cytosol] + Na+ [extracellular] + phenylalanine [extracellular] => alanine [extracellular] + Na+ [cytosol] + phenylalanine [cytosol]. HMR_5678, encoded by SLC7A6.
- alanine [extracellular] + histidine [cytosol] + Na+ [extracellular] => alanine [cytosol] + histidine [extracellular] + Na+ [cytosol]. HMR_5835, encoded by SLC7A6.
- alanine [cytosol] + Na+ [extracellular] + tyrosine [extracellular] => alanine [extracellular] + Na+ [cytosol] + tyrosine [cytosol]. HMR_5693, encoded by SLC7A6.
- alanine [extracellular] + citrulline [cytosol] + Na+ [extracellular] => alanine [cytosol] + citrulline [extracellular] + Na+ [cytosol]. HMR_5836, encoded by SLC7A6.
- alanine [cytosol] + cysteine [extracellular] + Na+ [extracellular] => alanine [extracellular] + cysteine [cytosol] + Na+ [cytosol]. HMR_5708, encoded by SLC7A6 or SLC1A5 or SLC1A4.
- alanine [extracellular] + H+ [extracellular] => alanine [cytosol] + H+ [cytosol]. HMR_6372, encoded by SLC36A1 or SLC36A4.
- alanine [cytosol] + leucine [extracellular] + Na+ [extracellular] => alanine [extracellular] + leucine [cytosol] + Na+ [cytosol]. HMR_5723, encoded by SLC7A6.
- alanine [extracellular] + chloride [extracellular] + 2 Na+ [extracellular] => alanine [cytosol] + chloride [cytosol] + 2 Na+ [cytosol]. HMR_9591, encoded by SLC6A9.
- alanine [cytosol] + Na+ [extracellular] + proline [extracellular] => alanine [extracellular] + Na+ [cytosol] + proline [cytosol]. HMR_5738, encoded by SLC7A6.
- alanine [extracellular] + arginine [cytosol] + H+ [extracellular] => alanine [cytosol] + arginine [extracellular] + H+ [cytosol]. Transport of Alanine by Y+Lat1 Or Y+Lat2 with Symporter of H, encoded by (SLC7A6 and SLC3A2) or (SLC7A7 and SLC3A2).
- alanine [cytosol] + asparagine [extracellular] + Na+ [extracellular] => alanine [extracellular] + asparagine [cytosol] + Na+ [cytosol]. HMR_5753, encoded by SLC7A6 or SLC1A5.
- alanine [extracellular] + Na+ [extracellular] + trans-4-hydroxy-L-proline [cytosol] => alanine [cytosol] + Na+ [cytosol] + trans-4-hydroxy-L-proline [extracellular]. Transport of Hydroxy-Proline, encoded by SLC1A4.
- alanine [cytosol] + Na+ [extracellular] + valine [extracellular] => alanine [extracellular] + Na+ [cytosol] + valine [cytosol]. HMR_5768, encoded by SLC7A6.
- alanine [extracellular] + glycine [cytosol] => alanine [cytosol] + glycine [extracellular]. (reversible), encoded by SLC7A5 or SLC3A2.
- alanine [cytosol] + Na+ [extracellular] + threonine [extracellular] => alanine [extracellular] + Na+ [cytosol] + threonine [cytosol]. HMR_5783, encoded by SLC7A6 or SLC1A5 or SLC1A4.
- alanine [extracellular] + glutamine [cytosol] => alanine [cytosol] + glutamine [extracellular]. (reversible), encoded by SLC7A5 or SLC3A2.
- alanine [cytosol] + homoserine [extracellular] + Na+ [extracellular] => alanine [extracellular] + homoserine [cytosol] + Na+ [cytosol]. HMR_5798, encoded by SLC7A6.
- alanine [extracellular] + serine [cytosol] => alanine [cytosol] + serine [extracellular]. (reversible), encoded by SLC7A5.
- alanine [cytosol] + isoleucine [extracellular] + Na+ [extracellular] => alanine [extracellular] + isoleucine [cytosol] + Na+ [cytosol]. HMR_5813, encoded by SLC7A6.
- alanine [extracellular] + methionine [cytosol] => alanine [cytosol] + methionine [extracellular]. (reversible), encoded by SLC7A5.
- alanine [cytosol] => alanine [mitochondria]. HMR_5113, encoded by SFXN1.
- alanine [cytosol] + H+ [cytosol] => alanine [lysosome] + H+ [lysosome]. L-Alanine Reversible Transport via Proton Symport, Lysosomal (reversible), encoded by SLC36A1.
- alanine [lysosome] => alanine [cytosol]. HMR_5064, encoded by SLC36A1.
- 2 alanine [cytosol] + 4.4803e-06 prot_Q96KP4 [extracellular] => H2O [cytosol] + D-Alanyl-D-Alanine [cytosol]. Hydrolysis of Alanylalanine (reversible) (No1), encoded by CNDP2.
- H2O [cytosol] + D-Alanyl-D-Alanine [cytosol] + 4.4803e-06 prot_Q96KP4 [extracellular] => 2 alanine [cytosol]. Hydrolysis of Alanylalanine (No1), encoded by CNDP2.
- alanine [lysosome] + H+ [lysosome] => alanine [cytosol] + H+ [cytosol]. L-Alanine Reversible Transport via Proton Symport, Lysosomal, encoded by SLC36A1.
- methionine [extracellular] + Na+ [extracellular] => methionine [cytosol] + Na+ [cytosol]. HMR_5324, encoded by SLC38A1 or SLC38A2 or SLC22A5.
- methionine [cytosol] => methionine [extracellular]. HMR_5073, encoded by (SLC7A8 and SLC3A2) or SLC7A2 or SLC7A5 or SLC36A1 or SLC7A1 or SLC7A7 or SLC43A2.
- glutamine [cytosol] + methionine [extracellular] => glutamine [extracellular] + methionine [cytosol]. HMR_5488, encoded by SLC7A5.
- glutamine [extracellular] + Na+ [extracellular] => glutamine [cytosol] + Na+ [cytosol]. HMR_5308, encoded by SLC1A5 or SLC38A1 or SLC38A2.
- glutamine [cytosol] => glutamine [extracellular]. HMR_5078, encoded by (SLC7A8 and SLC3A2) or SLC7A2 or SLC7A5 or SLC36A1 or SLC7A1 or SLC7A7 or SLC43A2.
- cysteine [cytosol] + glutamine [extracellular] => cysteine [extracellular] + glutamine [cytosol]. HMR_5492, encoded by SLC7A5 and SLC3A2.
- cysteine [extracellular] => cysteine [cytosol]. HMR_5084, encoded by (SLC7A8 and SLC3A2) or SLC7A2 or SLC7A5 or SLC36A1 or SLC7A1 or SLC7A7 or SLC43A2.
- cysteine [cytosol] + glycine [extracellular] => cysteine [extracellular] + glycine [cytosol]. HMR_5465, encoded by (SLC7A8 and SLC3A2) or SLC7A5.
- asparagine [cytosol] + cysteine [extracellular] => asparagine [extracellular] + cysteine [cytosol]. HMR_5552, encoded by SLC7A5.
- asparagine [extracellular] => asparagine [cytosol]. HMR_5088, encoded by (SLC7A8 and SLC3A2) or SLC7A2 or SLC7A5 or SLC36A1 or SLC7A1 or SLC7A7 or SLC43A2.
- asparagine [cytosol] + glycine [extracellular] => asparagine [extracellular] + glycine [cytosol]. HMR_5468, encoded by SLC7A5.
- asparagine [extracellular] + Na+ [extracellular] => asparagine [cytosol] + Na+ [cytosol]. HMR_5311, encoded by SLC38A1 or SLC38A2.
- asparagine [cytosol] + glutamine [extracellular] => asparagine [extracellular] + glutamine [cytosol]. HMR_5495, encoded by SLC7A5.
- asparagine [extracellular] + glycine [cytosol] + Na+ [extracellular] => asparagine [cytosol] + glycine [extracellular] + Na+ [cytosol]. HMR_5752, encoded by SLC7A6.
- asparagine [cytosol] + serine [extracellular] => asparagine [extracellular] + serine [cytosol]. HMR_5507, encoded by SLC7A5.
- asparagine [extracellular] + glutamine [cytosol] + Na+ [extracellular] => asparagine [cytosol] + glutamine [extracellular] + Na+ [cytosol]. HMR_5754, encoded by SLC7A6 or SLC1A5.
- asparagine [cytosol] + methionine [extracellular] => asparagine [extracellular] + methionine [cytosol]. HMR_5518, encoded by SLC7A5.
- asparagine [extracellular] + Na+ [extracellular] + serine [cytosol] => asparagine [cytosol] + Na+ [cytosol] + serine [extracellular]. HMR_5755, encoded by SLC7A6 or SLC1A5.
- asparagine [cytosol] + tryptophan [extracellular] => asparagine [extracellular] + tryptophan [cytosol]. HMR_5528, encoded by SLC7A5 or ABCA1.
- asparagine [extracellular] + methionine [cytosol] + Na+ [extracellular] => asparagine [cytosol] + methionine [extracellular] + Na+ [cytosol]. HMR_5756, encoded by SLC7A6.
- asparagine [cytosol] + phenylalanine [extracellular] => asparagine [extracellular] + phenylalanine [cytosol]. HMR_5537, encoded by SLC7A5 or ABCA1.
- asparagine [extracellular] + Na+ [extracellular] + tryptophan [cytosol] => asparagine [cytosol] + Na+ [cytosol] + tryptophan [extracellular]. HMR_5757, encoded by SLC7A6.
- asparagine [cytosol] + tyrosine [extracellular] => asparagine [extracellular] + tyrosine [cytosol]. HMR_5545, encoded by SLC7A5.
- asparagine [extracellular] + Na+ [extracellular] + phenylalanine [cytosol] => asparagine [cytosol] + Na+ [cytosol] + phenylalanine [extracellular]. HMR_5758, encoded by SLC7A6.
- asparagine [cytosol] + leucine [extracellular] => asparagine [extracellular] + leucine [cytosol]. HMR_5558, encoded by SLC7A5.
- asparagine [extracellular] + Na+ [extracellular] + tyrosine [cytosol] => asparagine [cytosol] + Na+ [cytosol] + tyrosine [extracellular]. HMR_5759, encoded by SLC7A6.
- asparagine [cytosol] + proline [extracellular] => asparagine [extracellular] + proline [cytosol]. HMR_5563, encoded by SLC7A5.
- asparagine [extracellular] + cysteine [cytosol] + Na+ [extracellular] => asparagine [cytosol] + cysteine [extracellular] + Na+ [cytosol]. HMR_5760, encoded by SLC7A6 or SLC1A5.